Pyrimidine synthesis in Bacteroides fragilis CL03T12C07
Subsystem of AGORA2 Bacteroides fragilis CL03T12C07, a genome-scale metabolic model of Bacteroides fragilis CL03T12C07, version 2.01. It holds 23 reactions and 21 genes.

1. Carbamoyl-Phosphate Synthase (Glutamine-Hydrolysing) (CBPS), EC 6.3.5.5
   2 ATP + L-glutamine + H2O + Bicarbonate => 2 ADP + Carbamoyl phosphate + L-glutamate + 2 H+ + phosphate  (cytosol)
   Genes: 997879.3.3710_1.peg or 997879.3.3711_4.peg or 997879.3.70_1.peg

2. aspartate carbamoyltransferase (ASPCT), EC 2.1.3.2
   L-aspartate + Carbamoyl phosphate => N-Carbamoyl-L-aspartate + H+ + phosphate  (cytosol)
   Genes: 997879.3.3382_5.peg

3. Dihydroorotase (DHORTS), EC 3.5.2.3
   (S)-dihydroorotate + H2O <=> N-Carbamoyl-L-aspartate + H+  (cytosol)
   Genes: 997879.3.1724_6.peg

4. CTP Synthase (Glutamine) (CTPS2), EC 6.3.4.2
   ATP + L-glutamine + H2O + UTP => ADP + CTP + L-glutamate + 2 H+ + phosphate  (cytosol)
   Genes: 997879.3.3674_19.peg

5. dihydoorotic acid dehydrogenase (quinone8) (DHORD2), EC 1.3.5.2
   (S)-dihydroorotate + Ubiquinone-8 => Orotate + Ubiquinol-8  (cytosol)
   Genes: 997879.3.3335_7.peg

6. Orotidine-5-phosphate pyrophosphate phosphoribosyltransferase (OROTPT), EC 2.4.2.10
   Orotate + 5-Phospho-alpha-D-ribose 1-diphosphate => Orotidine 5-phosphate + Diphosphate  (cytosol)
   Genes: 997879.3.1022_13.peg

7. Orotidine-5-Phosphate Decarboxylase (OMPDC), EC 4.1.1.23
   H+ + Orotidine 5-phosphate => CO2 + UMP  (cytosol)
   Genes: 997879.3.1469_14.peg

8. dihydroorotic acid (menaquinone-8) (DHORD5), EC 1.3.5.2
   (S)-dihydroorotate + Menaquinone 8 => Menaquinol 8 + Orotate  (cytosol)
   Genes: 997879.3.3335_7.peg

9. Uridine Kinase (ATP:Uridine) (URIK1), EC 2.7.1.213, 2.7.1.48
   ATP + Uridine => ADP + H+ + UMP  (cytosol)
   Genes: (WP_005791317.1 or HMPREF1067_RS19345 or HMPREF1067_RS12435 or WP_005789145.1) or HMPREF1067_RS17395

10. cytidine kinase (dCTP:Cytidine) (URIK10), EC 2.7.1.48
   Cytidine + dCTP => CMP + dCDP + H+  (cytosol)
   Genes: HMPREF1067_RS17395

11. cytidine kinase (dUTP:Cytidine) (URIK11), EC 2.7.1.48
   Cytidine + dUTP => CMP + dUDP + H+  (cytosol)
   Genes: HMPREF1067_RS17395

12. cytidine kinase (dATP:Cytidine) (URIK12), EC 2.7.1.48
   Cytidine + dATP => CMP + dADP + H+  (cytosol)
   Genes: HMPREF1067_RS17395

13. cytidine kinase (dGTP:Cytidine) (URIK13), EC 2.7.1.48
   Cytidine + dGTP => CMP + dGDP + H+  (cytosol)
   Genes: HMPREF1067_RS17395

14. cytidine kinase (dTTP:Cytidine) (URIK14), EC 2.7.1.48
   Cytidine + dTTP => CMP + dTDP + H+  (cytosol)
   Genes: HMPREF1067_RS17395

15. uridine kinase (GTP:Uridine) (URIK2), EC 2.7.1.48
   GTP + Uridine => GDP + H+ + UMP  (cytosol)
   Genes: (HMPREF1067_RS12435 or WP_005789145.1 or HMPREF1067_RS19345 or WP_005791317.1) or HMPREF1067_RS17395

16. uridine kinase (ITP:Uridine) (URIK3), EC 2.7.1.48
   ITP(3-) + Uridine => H+ + IDP(3-) + UMP  (cytosol)
   Genes: (HMPREF1067_RS12435 or WP_005789145.1 or HMPREF1067_RS19345 or WP_005791317.1) or HMPREF1067_RS17395

17. uridine kinase (UTP:Uridine) (URIK4), EC 2.7.1.48
   Uridine + UTP => H+ + UDP + UMP  (cytosol)
   Genes: HMPREF1067_RS17395

18. uridine kinase (dCTP:Uridine) (URIK5), EC 2.7.1.48
   dCTP + Uridine => dCDP + H+ + UMP  (cytosol)
   Genes: HMPREF1067_RS17395

19. uridine kinase (dUTP:Uridine) (URIK6), EC 2.7.1.48
   dUTP + Uridine => dUDP + H+ + UMP  (cytosol)
   Genes: HMPREF1067_RS17395

20. uridine kinase (dATP:Uridine) (URIK7), EC 2.7.1.48
   dATP + Uridine => dADP + H+ + UMP  (cytosol)
   Genes: HMPREF1067_RS17395

21. uridine kinase (dGTP:Uridine) (URIK8), EC 2.7.1.48
   dGTP + Uridine => dGDP + H+ + UMP  (cytosol)
   Genes: HMPREF1067_RS17395

22. uridine kinase (dTTP:Uridine) (URIK9), EC 2.7.1.48
   dTTP + Uridine => dTDP + H+ + UMP  (cytosol)
   Genes: HMPREF1067_RS17395

23. yUMP synthetase (YUMPS), EC 4.2.1.70
   alpha-D-Ribose 5-phosphate + uracil <=> H2O + Pseudouridine 5-phosphate  (cytosol)
   Genes: ((WP_005783635.1 or HMPREF1067_RS18080) and HMPREF1067_RS14190) or (HMPREF1067_RS20785 and unknown gene and (HMPREF1067_RS16415 or WP_005784342.1) and unknown genes and HMPREF1067_RS00925)